One subsystem of AGORA2 Escherichia coli UTI89 UPEC, a genome-scale metabolic model of Escherichia coli UTI89 UPEC, version 2.01: 24 reactions and 18 genes.

reaction | equation | compartment | EC | gene rule | PMID
Carbamoyl-Phosphate Synthase (Glutamine-Hydrolysing) | 2 ATP + L-glutamine + H2O + Bicarbonate -> 2 ADP + Carbamoyl phosphate + L-glutamate + 2 H+ + phosphate | cytosol | 6.3.5.5 | 364106.8.164_4.peg or 364106.8.165_1.peg | -
aspartate carbamoyltransferase | L-aspartate + Carbamoyl phosphate -> N-Carbamoyl-L-aspartate + H+ + phosphate | cytosol | 2.1.3.2 | 364106.8.4727_5.peg | -
Dihydroorotase | (S)-dihydroorotate + H2O <-> N-Carbamoyl-L-aspartate + H+ | cytosol | 3.5.2.3 | 364106.8.1264_6.peg | -
CTP Synthase (Glutamine) | ATP + L-glutamine + H2O + UTP -> ADP + CTP + L-glutamate + 2 H+ + phosphate | cytosol | 6.3.4.2 | 364106.8.3128_19.peg | -
dihydoorotic acid dehydrogenase (quinone8) | (S)-dihydroorotate + Ubiquinone-8 -> Orotate + Ubiquinol-8 | cytosol | 1.3.5.2 | 364106.8.1086_7.peg | -
Orotidine-5-phosphate pyrophosphate phosphoribosyltransferase | Orotate + 5-Phospho-alpha-D-ribose 1-diphosphate -> Orotidine 5-phosphate + Diphosphate | cytosol | 2.4.2.10 | 364106.8.4093_13.peg | -
Orotidine-5-Phosphate Decarboxylase | H+ + Orotidine 5-phosphate -> CO2 + UMP | cytosol | 4.1.1.23 | 364106.8.1591_14.peg | -
dihydroorotic acid (menaquinone-8) | (S)-dihydroorotate + Menaquinone 8 -> Menaquinol 8 + Orotate | cytosol | 1.3.5.2 | 364106.8.1086_7.peg | -
(S)-Dihydroorotateoxygen oxidoreductase | (S)-dihydroorotate + O2 -> Hydrogen peroxide + Orotate | cytosol | 1.3.3.1 | 364106.8.peg.1086 | -
Uridine Kinase (ATP:Uridine) | ATP + Uridine -> ADP + H+ + UMP | cytosol | 2.7.1.213, 2.7.1.48 | 364106.8.peg.2369 | -
cytidine kinase (dCTP:Cytidine) | Cytidine + dCTP -> CMP + dCDP + H+ | cytosol | 2.7.1.48 | 364106.8.peg.2369 | -
cytidine kinase (dUTP:Cytidine) | Cytidine + dUTP -> CMP + dUDP + H+ | cytosol | 2.7.1.48 | 364106.8.peg.2369 | -
cytidine kinase (dATP:Cytidine) | Cytidine + dATP -> CMP + dADP + H+ | cytosol | 2.7.1.48 | 364106.8.peg.2369 | -
cytidine kinase (dGTP:Cytidine) | Cytidine + dGTP -> CMP + dGDP + H+ | cytosol | 2.7.1.48 | 364106.8.peg.2369 | -
cytidine kinase (dTTP:Cytidine) | Cytidine + dTTP -> CMP + dTDP + H+ | cytosol | 2.7.1.48 | 364106.8.peg.2369 | -
uridine kinase (GTP:Uridine) | GTP + Uridine -> GDP + H+ + UMP | cytosol | 2.7.1.48 | 364106.8.peg.2369 | -
uridine kinase (ITP:Uridine) | ITP(3-) + Uridine -> H+ + IDP(3-) + UMP | cytosol | 2.7.1.48 | 364106.8.peg.2369 | -
uridine kinase (UTP:Uridine) | Uridine + UTP -> H+ + UDP + UMP | cytosol | 2.7.1.48 | 364106.8.peg.2369 | -
uridine kinase (dCTP:Uridine) | dCTP + Uridine -> dCDP + H+ + UMP | cytosol | 2.7.1.48 | 364106.8.peg.2369 | -
uridine kinase (dUTP:Uridine) | dUTP + Uridine -> dUDP + H+ + UMP | cytosol | 2.7.1.48 | 364106.8.peg.2369 | -
uridine kinase (dATP:Uridine) | dATP + Uridine -> dADP + H+ + UMP | cytosol | 2.7.1.48 | 364106.8.peg.2369 | -
uridine kinase (dGTP:Uridine) | dGTP + Uridine -> dGDP + H+ + UMP | cytosol | 2.7.1.48 | 364106.8.peg.2369 | -
uridine kinase (dTTP:Uridine) | dTTP + Uridine -> dTDP + H+ + UMP | cytosol | 2.7.1.48 | 364106.8.peg.2369 | -
yUMP synthetase | alpha-D-Ribose 5-phosphate + uracil <-> H2O + Pseudouridine 5-phosphate | cytosol | 4.2.1.70 | (364106.8.peg.1288 and 364106.8.peg.1338 and 364106.8.peg.1576 and 364106.8.peg.195 and 364106.8.peg.2492 and 364106.8.peg.2917) or (364106.8.peg.2628 and 364106.8.peg.3560) | -

Subsystem: Pyrimidine synthesis